Exchange and demand reactions in Arabidopsis thaliana
Subsystem of Athaliana_plastid_Thylakoid_Reconstruction_ComplexFix_070224 (samseaver/RNASeq_Enzyme_Abundance), a genome-scale metabolic model of Arabidopsis thaliana. It holds 8 reactions.

Boundary reactions, extracellular space, both ways: NH3; Sulfate; H+; hn; CO2; O2; Phosphate; H2O.